SRR9219989.asm1 (Gibbons-Lab/2021_microbiome_course_data): Valine, leucine, and isoleucine metabolism
Organism: an organism or community that the file does not name
23 reactions and 31 genes.
The model file names no subsystems; reactions are grouped by the subsystem or pathway that their identifiers have in BiGG, VMH, KEGG or MetaCyc, so a group may be only a fragment of its pathway.

1. L 3 aminoisobutyrate transaminase
   L-Alanine + (S)-Methylmalonate semialdehyde <-> L-3-Amino-isobutanoate + Pyruvate  (cytosol)
   Genes: k141_252_2

2. 2-aceto-2-hydroxybutanoate synthase, EC 2.2.1.6
   2-Oxobutanoate + H+ + Pyruvate -> (S)-2-Aceto-2-hydroxybutanoate + CO2  (cytosol)
   Genes: k141_150_5 or k141_26_8 or k141_4_57 or k141_4_58 or (k141_144_29 and k141_144_30) or (k141_150_5 and k141_150_6) or (k141_150_5 and k141_4_57) or (k141_252_104 and k141_4_57) or (k141_26_8 and k141_4_57) or (k141_4_57 and k141_4_58)
   Rhea 27654, 27655; KEGG R08648; MetaNetX MNXR95260

3. Ketol-acid reductoisomerase (2-Acetolactate), EC 1.1.1.86
   (S)-2-Aceto-2-hydroxybutanoate + H+ + NADPH <-> (R)-2,3-Dihydroxy-3-methylpentanoate + NADP+  (cytosol)
   Genes: k141_150_11
   Rhea 13493, 13494; MetaNetX MNXR100902

4. Dihydroxy-acid dehydratase (2,3-dihydroxy-3-methylpentanoate), EC 4.2.1.9
   (R)-2,3-Dihydroxy-3-methylpentanoate -> (S)-3-Methyl-2-oxopentanoate + H2O  (cytosol)
   Genes: k141_150_8 or k141_192_235
   Rhea 27694, 27695; KEGG R05070; MetaNetX MNXR97359

5. Isoleucine transaminase, EC 2.6.1.42
   2-Oxoglutarate + L-Isoleucine <-> (S)-3-Methyl-2-oxopentanoate + L-Glutamate  (cytosol)
   Genes: k141_150_7 or k141_264_65
   Rhea 24801, 24802; KEGG R02199; MetaNetX MNXR96228

6. Leucine transaminase, EC 2.6.1.42, 2.6.1.6, 2.6.1.67
   2-Oxoglutarate + L-Leucine <-> 4-Methyl-2-oxopentanoate + L-Glutamate  (cytosol)
   Genes: k141_150_7 or k141_264_65
   Rhea 18321, 18322; KEGG R01090; MetaNetX MNXR96229

7. Leucine transaminase (irreversible), EC 2.6.1.42, 2.6.1.6, 2.6.1.67
   4-Methyl-2-oxopentanoate + L-Glutamate -> 2-Oxoglutarate + L-Leucine  (cytosol)
   Genes: k141_150_7 or k141_152_30
   Rhea 18321, 18322; KEGG R01090; MetaNetX MNXR96229

8. Valine transaminase, EC 2.6.1.42, 2.6.1.6
   2-Oxoglutarate + L-Valine <-> 3-Methyl-2-oxobutanoate + L-Glutamate  (cytosol)
   Genes: k141_150_7 or k141_264_65
   Rhea 24813, 24814; KEGG R01214; MetaNetX MNXR96230

9. 2-isopropylmalate synthase, EC 2.3.3.13
   3-Methyl-2-oxobutanoate + Acetyl-CoA + H2O -> 3-Carboxy-3-hydroxy-4-methylpentanoate + CoA + H+  (cytosol)
   Genes: k141_4_60
   Rhea 21524, 21525; KEGG R01213; MetaNetX MNXR100879

10. 2-isopropylmalate hydratase, EC 4.2.1.33
   2-Isopropylmaleate + H2O <-> 3-Carboxy-3-hydroxy-4-methylpentanoate  (cytosol)
   Genes: k141_4_62 or k141_4_63 or (k141_4_62 and k141_4_63)
   Rhea 16293, 16294; KEGG R03968; MetaNetX MNXR100826

11. Valine-pyruvate aminotransferase, EC 2.6.1.66
   3-Methyl-2-oxobutanoate + L-Alanine <-> Pyruvate + L-Valine  (cytosol)
   Genes: k141_85_36
   Rhea 22912, 22913; KEGG R01215; MetaNetX MNXR105217

12. Acetolactate synthase, EC 2.2.1.6
   H+ + 2 Pyruvate -> (S)-2-Acetolactate + CO2  (cytosol)
   Genes: k141_150_5 or k141_150_9 or k141_26_8 or k141_4_57 or k141_4_58 or (k141_144_29 and k141_144_30) or (k141_150_5 and k141_150_6) or (k141_150_5 and k141_4_57) or (k141_252_104 and k141_4_57) or (k141_4_57 and k141_4_58)
   Rhea 25249, 25250; KEGG R00226; MetaNetX MNXR95271

13. Ketol-acid reductoisomerase (2,3-dihydroxy-3-methylbutanoate), EC 1.1.1.383, 1.1.1.86
   (R)-2,3-Dihydroxy-3-methylbutanoate + NADP+ <-> (S)-2-Acetolactate + H+ + NADPH  (cytosol)
   Genes: k141_150_11
   Rhea 22068, 22069; KEGG R04439; MetaNetX MNXR97523

14. 3-hydroxyisobutyryl-CoA hydrolase, EC 3.1.2.4
   (S)-3-Hydroxyisobutyryl-CoA + H2O -> 3-Hydroxy-2-methylpropanoate + CoA + H+  (cytosol)
   Genes: k141_61_72
   MetaNetX MNXR137943

15. Dihydroxy-acid dehydratase (2,3-dihydroxy-3-methylbutanoate), EC 4.2.1.9
   (R)-2,3-Dihydroxy-3-methylbutanoate -> 3-Methyl-2-oxobutanoate + H2O  (cytosol)
   Genes: k141_150_8 or k141_192_235
   Rhea 24809, 24810; KEGG R04441; MetaNetX MNXR97358

16. IBHH
   2 methylbutyraldehyde + NADH <-> H+ + Isobutanol + NAD+  (cytosol)
   Genes: k141_174_1 or k141_85_57

17. 3-isopropylmalate dehydrogenase, EC 1.1.1.85
   3-Carboxy-2-hydroxy-4-methylpentanoate + NAD+ -> 3-Carboxy-4-methyl-2-oxopentanoate + H+ + NADH  (cytosol)
   Genes: k141_192_184 or k141_264_1 or k141_4_61
   Rhea 10892, 10893; KEGG R04426; MetaNetX MNXR100878

18. 2-Oxo-4-methyl-3-carboxypentanoate decarboxylation, EC 1.1.1.85
   3-Carboxy-4-methyl-2-oxopentanoate + H+ -> 4-Methyl-2-oxopentanoate + CO2  (cytosol)
   Genes: k141_264_1 or k141_4_61 (can also be spontaneous)
   Rhea 25078, 25079; KEGG R01652; MetaNetX MNXR102180

19. 3-isopropylmalate dehydratase, EC 4.2.1.33
   3-Carboxy-2-hydroxy-4-methylpentanoate <-> 2-Isopropylmaleate + H2O  (cytosol)
   Genes: k141_4_62 or k141_4_63 or (k141_4_62 and k141_4_63)
   Rhea 10676, 10677; KEGG R04001; MetaNetX MNXR100827

20. Isovaleryl CoA synthetase
   3-Methylbutanoic acid + ATP + CoA -> AMP + Isovaleryl-CoA + Diphosphate  (cytosol)
   Genes: k141_192_189

21. Methylmalonate semialdehyde dehydrogenase, EC 1.2.1.27
   2-Methyl-3-oxopropanoate + CoA + NAD+ -> CO2 + NADH + Propanoyl-CoA  (cytosol)
   Genes: k141_143_58
   KEGG R00922; MetaNetX MNXR101662

22. L-threonine deaminase, EC 4.3.1.19
   L-Threonine -> 2-Oxobutanoate + Ammonium  (cytosol)
   Genes: k141_150_9 or k141_189_68 or k141_192_198 or k141_221_49 or k141_4_57 or k141_4_58
   Rhea 22108, 22109; KEGG R00996; MetaNetX MNXR104714

23. Isoleucine biosynthesi step i
   2-Oxobutanoate + Hydroxy ethyl Thiamin diphosphate -> (S)-2-Aceto-2-hydroxybutanoate + Thiamine diphosphate  (cytosol)
   Genes: (k141_144_29 and k141_144_30) or (k141_150_5 and k141_150_6) or (k141_4_57 and k141_4_58)
   MetaNetX MNXR105294